Miscellaneous in Enterococcus casseliflavus EC10
Subsystem of AGORA2 Enterococcus casseliflavus EC10, a genome-scale metabolic model of Enterococcus casseliflavus EC10, version 2.01. It holds 13 reactions and 24 genes.

- Amide + Water <=> R total + Ammonium in the cytosol. Amide hydrolase, encoded by WP_005229753.1 or ECAG_RS13640.
- L-arginine + Glyceraldehyde 3-phosphate <=> proton + L-N2-(2-Carboxyethyl)arginine + hydrogenphosphate in the cytosol. D-Glyceraldehyde 3-phosphate phosphatase, encoded by ECAG_RS11525 or WP_005228299.1 or ECAG_RS10355 or murA [WP_005228721.1].
- Carbon dioxide + Water <=> proton + Bicarbonate in the cytosol. Carboxylic Acid Dissociation (EC 4.2.1.1), encoded by WP_017144366.1. MetaNetX MNXR2856.
- tRNA-Containing-N7-Methylguanine + S-Adenosyl-L-homocysteine + proton <=> tRNA-Guanine + S-Adenosyl-L-methionine in the cytosol. S-Adenosyl-L-Methionine:tRNA Guanine N7-Methyltransferase; (EC 2.1.1.33), encoded by WP_025188217.1. Rhea 42711; KEGG R00600.
- 2-Hydroxymethylnaphthalene + Nicotinamide adenine dinucleotide <=> 2-Naphthaldehyde + proton + Nicotinamide adenine dinucleotide - reduced in the cytosol. alcohol:NAD+ oxidoreductase, encoded by WP_005225479.1 or ECAG_RS12005 or ECAG_RS11060 or WP_034869045.1 or WP_034868556.1 or ECAG_RS06280 or WP_005229982.1 or ECAG_RS14125 or P0G38_RS03100 [WP_005228431.1] or WP_050759609.1.
- 1-Hydroxymethylnaphthalene + Nicotinamide adenine dinucleotide <=> 1-Naphthaldehyde + proton + Nicotinamide adenine dinucleotide - reduced in the cytosol. alcohol:NAD+ oxidoreductase, encoded by P0G38_RS03100 [WP_005228431.1] or WP_050759609.1 or WP_005229982.1 or ECAG_RS14125 or WP_034868556.1 or ECAG_RS06280 or ECAG_RS11060 or WP_034869045.1 or ECAG_RS12005 or WP_005225479.1.
- Primary alcohol + Nicotinamide adenine dinucleotide <=> Aldehyde + proton + Nicotinamide adenine dinucleotide - reduced in the cytosol. primary_alcohol:NAD+ oxidoreductase, encoded by WP_005225479.1 or ECAG_RS12005 or WP_034869045.1 or ECAG_RS11060 or WP_034868556.1 or ECAG_RS06280 or ECAG_RS14125 or WP_005229982.1 or WP_050759609.1 or P0G38_RS03100 [WP_005228431.1].
- [Acetyl-CoA carboxylase] phosphate + Water <=> [Acetyl-CoA carboxylase] + proton + hydrogenphosphate in the cytosol. [Acetyl-CoA carboxylase] phosphate phosphohydrolase, encoded by WP_005225137.1 or WP_005227191.1.
- Hydrogen peroxide + methanol => formaldehyde + 2 Water in the cytosol. Peroxidase (Multiple Substrates) (EC 1.11.1.21, 1.11.1.6, 1.11.1.7), encoded by ECAG_RS01465. Rhea 30694; KEGG R00602; MetaNetX MNXR103159.
- D-Amino acid + proton + Pyruvate <=> 2-Oxocarboxylate + D-alanine in the cytosol. D-Amino acid:pyruvate aminotransferase, encoded by WP_005231393.1.
- Secondary alcohol + Nicotinamide adenine dinucleotide <=> proton + Ketone + Nicotinamide adenine dinucleotide - reduced in the cytosol. Secondary_alcohol:NAD+ oxidoreductase, encoded by WP_005225479.1 or ECAG_RS12005 or WP_034869045.1 or ECAG_RS11060 or WP_050759609.1 or P0G38_RS03100 [WP_005228431.1] or ECAG_RS06280 or WP_034868556.1 or ECAG_RS14125 or WP_005229982.1.
- D-tagatofuranose 6-phosphate(2-) + CTP <=> D-tagatofuranose 1,6-bisphosphate(4-) + CDP + proton in the cytosol. CTP:D-Tagatose 6-Phosphate 1-Phosphotransferase, encoded by ECAG_RS01595 or ECAG_RS09920. MetaNetX MNXR105355.
- D-tagatofuranose 6-phosphate(2-) + ITP(3-) <=> D-tagatofuranose 1,6-bisphosphate(4-) + proton + IDP(3-) in the cytosol. ITP:D-Tagatose 6-Phosphate 1-Phosphotransferase, encoded by ECAG_RS01595 or ECAG_RS09920. MetaNetX MNXR105356.

Genes: WP_005229753.1, ECAG_RS13640, ECAG_RS11525, WP_005228299.1, ECAG_RS10355, murA, WP_017144366.1, WP_025188217.1, WP_005225479.1, ECAG_RS12005, ECAG_RS11060, WP_034869045.1, WP_034868556.1, ECAG_RS06280, WP_005229982.1, ECAG_RS14125, P0G38_RS03100, WP_050759609.1, WP_005225137.1, WP_005227191.1, ECAG_RS01465, WP_005231393.1, ECAG_RS01595, ECAG_RS09920